One subsystem of SRR9222308.asm1 (Gibbons-Lab/2021_microbiome_course_data), a genome-scale metabolic model of an organism or community that the file does not name: 14 reactions and 21 genes.
The model file names no subsystems; reactions are grouped by the subsystem or pathway that their identifiers have in BiGG, VMH, KEGG or MetaCyc, so a group may be only a fragment of its pathway.

- Acetate + ATP <=> Acetyl phosphate + ADP in the cytosol. Acetate kinase (EC 2.7.2.1, 2.7.2.15), encoded by k79_103_87.
- Acetyl-CoA + Phosphate <=> Acetyl phosphate + Coenzyme A in the cytosol. Phosphotransacetylase (EC 2.3.1.8), encoded by k79_104_28 or k79_55_46.
- L-Lactaldehyde + Nicotinamide adenine dinucleotide <=> H+ + Methylglyoxal + Nicotinamide adenine dinucleotide - reduced in the cytosol. Alcohol dehydrogenase (L-lactaldehyde) (EC 1.1.1.21, 1.1.1.6, 1.1.1.78), encoded by k79_37_6.
- H2O + Methylglyoxal + Nicotinamide adenine dinucleotide => 2 H+ + Nicotinamide adenine dinucleotide - reduced + Pyruvate in the cytosol. PANO, encoded by k79_67_63.
- D-Lactate + Nicotinamide adenine dinucleotide <=> H+ + Nicotinamide adenine dinucleotide - reduced + Pyruvate in the cytosol. D-lactate dehydrogenase (EC 1.1.1.28), encoded by k79_37_10.
- Coenzyme A + Pyruvate => Acetyl-CoA + Formate in the cytosol. Pyruvate formate lyase (EC 2.3.1.54), encoded by k79_101_187 or k79_104_40 or k79_104_41 or (k79_104_40 and k79_104_41).
- Acetaldehyde + Coenzyme A + Nicotinamide adenine dinucleotide <=> Acetyl-CoA + H+ + Nicotinamide adenine dinucleotide - reduced in the cytosol. Acetaldehyde dehydrogenase (acetylating) (EC 1.2.1.10), encoded by k79_55_14 or k79_74_32 or k79_92_210.
- Coenzyme A + Flavodoxin (oxidized) - obsolete + H+ + Pyruvate => Acetyl-CoA + CO2 + Flavodoxin (reduced) - obsolete in the cytosol. Pyruvate flavodoxin oxidoreductase (EC 1.2.7.-, 1.2.7.1), encoded by k79_74_101.
- Acetol cytosol + H+ + Nicotinamide adenine dinucleotide phosphate - reduced => (S)-Propane-1,2-diol + Nicotinamide adenine dinucleotide phosphate in the cytosol. Aldose reductase (acetol), encoded by k79_37_20 or k79_41_102 or k79_55_14.
- L-Lactate <=> D-Lactate in the cytosol. Lactate racemase (EC 5.1.2.1), encoded by k79_92_94.
- ATP [cytosol] + H2O [cytosol] + Sodium [cytosol] => ADP [cytosol] + H+ [cytosol] + Sodium [extracellular space] + Phosphate [cytosol]. Sodium transport out via ABC system (EC 3.6.3.15, 3.6.3.7), encoded by k79_117_16 or k79_79_18.
- H+ + Oxaloacetate => CO2 + Pyruvate in the cytosol. Oxaloacetate decarboxylase (EC 1.1.1.38, 1.1.1.40, 4.1.1.3), encoded by k79_21_14 or k79_55_46.
- Acetaldehyde + H+ + Nicotinamide adenine dinucleotide - reduced <=> Ethanol + Nicotinamide adenine dinucleotide in the cytosol. Alcohol dehydrogenase  reverse rxn  acetaldehyde   ethanol (EC 1.1.1.1, 1.1.1.71), encoded by k79_106_55.
- Ethanol + Nicotinamide adenine dinucleotide <=> Acetaldehyde + H+ + Nicotinamide adenine dinucleotide - reduced in the cytosol. Alcohol dehydrogenase (ethanol) (EC 1.1.1.1, 1.1.1.71), encoded by k79_106_55 or k79_119_32 or k79_55_14 or k79_74_32 or k79_92_210.

Subsystem: Pyruvate metabolism